One subsystem of Path2Models BMID000000141221, a genome-scale metabolic model of Pectobacterium carotovorum subsp. carotovorum (strain PC1): 25 reactions and 40 genes.
The model assigns no subsystems; reactions are grouped by the KEGG pathway of their KEGG reaction, so a group may be only a fragment of its pathway. Arrows are two-way because the pipeline did not curate directions.

1. oxalosuccinate carboxy-lyase (2-oxoglutarate-forming), EC 1.1.1.41, 1.1.1.42, 4.1.1.-
   H(+) + oxalatosuccinate(3-) <=> CO(2) + 2-oxoglutarate  (intracellular)
   Genes: PC1_1872

2. R00621, EC 1.2.4.2
   2 H(+) + 2-oxoglutarate + Thiamine diphosphate <=> CO(2) + 3-Carboxy-1-hydroxypropyl-ThPP  (intracellular)
   Genes: PC1_1236 or PC1_1237 or PC1_3566

3. R03316, EC 1.2.4.2
   [Dihydrolipoyllysine-residue succinyltransferase] S-succinyldihydrolipoyllysine + Thiamine diphosphate <=> 3-Carboxy-1-hydroxypropyl-ThPP + Enzyme N6-(lipoyl)lysine  (intracellular)
   Genes: PC1_1236 or PC1_1237 or PC1_3566

4. R03270, EC 1.2.4.1
   H(+) + [Dihydrolipoyllysine-residue acetyltransferase] S-acetyldihydrolipoyllysine + Thiamine diphosphate <=> 2-Hydroxyethyl-ThPP + Enzyme N6-(lipoyl)lysine  (intracellular)
   Genes: PC1_3568 or PC1_3566 or PC1_3567

5. pyruvate:thiamin diphosphate acetaldehydetransferase (decarboxylating), EC 1.2.4.1, 2.2.1.6, 4.1.1.1
   H(+) + H(+) + pyruvate + Thiamine diphosphate <=> CO(2) + 2-Hydroxyethyl-ThPP  (intracellular)
   Genes: PC1_3568 or PC1_0619 or PC1_3604 or PC1_3605 or PC1_3624 or PC1_3625 or PC1_4031 or PC1_4032 or PC1_3566 or PC1_3567

6. ATP:oxaloacetate carboxy-lyase (transphosphorylating;phosphoenolpyruvate-forming), EC 4.1.1.49
   CO(2) + ADP + phosphoenolpyruvate <=> ATP + oxaloacetate  (intracellular)
   Genes: PC1_3896 or PC1_4065

7. acetyl-CoA:oxaloacetate C-acetyltransferase (thioester-hydrolysing), EC 2.3.3.1, 2.3.3.3, 4.1.3.7
   H2O + acetyl-CoA(4-) + oxaloacetate <=> H(+) + CoA + citrate  (intracellular)
   Genes: PC1_1231 or PC1_3911 or PC1_1753 or PC1_1754 or PC1_1755 or PC1_3907

8. citrate hydro-lyase (cis-aconitate-forming), EC 4.2.1.3, 4.2.1.4
   H2O + cis-aconitate(3-) <=> citrate  (intracellular)
   Genes: PC1_2373 or PC1_3553

9. acetyl-CoA:oxaloacetate C-acetyltransferase [(pro-S)-carboxymethyl-forming, ADP-phosphorylating], EC 2.3.3.8, 4.1.3.6
   CoA + citrate + ATP <=> acetyl-CoA(4-) + oxaloacetate + ADP + phosphate  (intracellular)
   Genes: PC1_1231 or PC1_3911 or PC1_1753 or PC1_1754 or PC1_1755 or PC1_3907

10. acetyl-CoA:enzyme N6-(dihydrolipoyl)lysine S-acetyltransferase, EC 2.3.1.12
   dihydrolipoylprotein + acetyl-CoA(4-) <=> CoA + [Dihydrolipoyllysine-residue acetyltransferase] S-acetyldihydrolipoyllysine  (intracellular)
   Genes: PC1_3567 or PC1_3566 or PC1_3568

11. pyruvate:ferredoxin 2-oxidoreductase (CoA-acetylating), EC 1.2.7.-, 1.2.7.1
   H(+) + CO(2) + reduced ferredoxin + acetyl-CoA(4-) <=> CoA + oxidized ferredoxin + pyruvate  (intracellular)
   Genes: PC1_1729 or PC1_3543 or PC1_3566 or PC1_3567 or PC1_3568 or PC1_0698

12. 2-oxoglutarate:ferredoxin oxidoreductase (decarboxylating), EC 1.2.7.3
   2 H(+) + CO(2) + 2 reduced ferredoxin + succinyl-CoA(5-) <=> CoA + 2 oxidized ferredoxin + 2-oxoglutarate  (intracellular)
   Genes: PC1_1236 or PC1_1237 or PC1_3566

13. Isocitrate:NAD+ oxidoreductase (decarboxylating), EC 1.1.1.286, 1.1.1.41
   NAD(+) + isocitrate(3-) <=> NADH(2-) + CO(2) + 2-oxoglutarate  (intracellular)
   Genes: PC1_1872

14. GTP:oxaloacetate carboxy-lyase (adding GTP;phosphoenolpyruvate-forming), EC 4.1.1.32
   H(+) + oxaloacetate + GTP <=> CO(2) + GDP(2-) + phosphoenolpyruvate  (intracellular)
   Genes: PC1_3896 or PC1_4065

15. ITP:oxaloacetate carboxy-lyase (adding ITP; phosphoenolpyruvate-forming), EC 4.1.1.32, 4.1.1.49
   H(+) + CO(2) + phosphoenolpyruvate + IDP <=> ITP(3-) + oxaloacetate  (intracellular)
   Genes: PC1_3896 or PC1_4065

16. Succinate:CoA ligase (IDP-forming), EC 6.2.1.4
   H(+) + phosphate + IDP + succinyl-CoA(5-) <=> CoA + succinate(2-) + ITP(3-)  (intracellular)
   Genes: PC1_1238 or PC1_1239

17. Succinate:CoA ligase (ADP-forming), EC 6.2.1.4, 6.2.1.5
   ADP + phosphate + succinyl-CoA(5-) <=> CoA + succinate(2-) + ATP  (intracellular)
   Genes: PC1_1238 or PC1_1239

18. Succinate:CoA ligase (GDP-forming), EC 6.2.1.4
   H(+) + CoA + succinate(2-) + GTP <=> GDP(2-) + phosphate + succinyl-CoA(5-)  (intracellular)
   Genes: PC1_1238 or PC1_1239

19. succinyl-CoA:enzyme N6-(dihydrolipoyl)lysine S-succinyltransferase, EC 2.3.1.61
   dihydrolipoylprotein + succinyl-CoA(5-) <=> CoA + [Dihydrolipoyllysine-residue succinyltransferase] S-succinyldihydrolipoyllysine  (intracellular)
   Genes: PC1_1237 or PC1_1236 or PC1_3566

20. Succinate:ubiquinone oxidoreductase, EC 1.3.5.1
   succinate(2-) + Ubiquinone <=> Ubiquinol + fumarate(2-)  (intracellular)
   Genes: PC1_0795 or PC1_1232 or PC1_1233 or PC1_1234 or PC1_1235 or PC1_3758 or PC1_3759 or PC1_3760 or PC1_3761

21. (S)-malate hydro-lyase (fumarate-forming), EC 4.2.1.2
   H2O + fumarate(2-) <=> (S)-malate  (intracellular)
   Genes: PC1_0786 or PC1_2040

22. (S)-malate:NAD+ oxidoreductase, EC 1.1.1.299, 1.1.1.37, 1.1.1.38
   H(+) + NADH(2-) + oxaloacetate <=> NAD(+) + (S)-malate  (intracellular)
   Genes: PC1_0553

23. enzyme N6-(dihydrolipoyl)lysine:NAD+ oxidoreductase, EC 1.8.1.4
   H(+) + NADH(2-) + Enzyme N6-(lipoyl)lysine <=> dihydrolipoylprotein + NAD(+)  (intracellular)
   Genes: PC1_3566 or PC1_1236 or PC1_1237 or PC1_3567 or PC1_3568

24. Isocitrate:NADP+ oxidoreductase, EC 1.1.1.42
   H(+) + oxalatosuccinate(3-) + NADPH <=> NADP(+) + isocitrate(3-)  (intracellular)
   Genes: PC1_1872

25. isocitrate hydro-lyase (cis-aconitate-forming), EC 4.2.1.3
   H2O + cis-aconitate(3-) <=> isocitrate(3-)  (intracellular)
   Genes: PC1_2373 or PC1_3553

Genes: PC1_3568, PC1_0619, PC1_3604, PC1_3605, PC1_3624, PC1_3625, PC1_4031, PC1_4032, PC1_3566, PC1_3567, PC1_1236, PC1_1237, PC1_3896, PC1_4065, PC1_1238, PC1_1239, PC1_1872, PC1_0786, PC1_2040, PC1_2373, PC1_3553, PC1_1231, PC1_3911, PC1_1753, PC1_1754, PC1_1755, PC1_3907, PC1_0553, PC1_1729, PC1_3543, PC1_0698, PC1_0795, PC1_1232, PC1_1233, PC1_1234, PC1_1235, PC1_3758, PC1_3759, PC1_3760, PC1_3761

Subsystem: Citrate cycle (TCA cycle)